Biosynthesis of secondary metabolites - Brevibacillus formosus (part 1 of 3)
KEGG pathway bfm01110
Organism: Brevibacillus formosus (Prokaryotes > Bacteria > Bacilli > Brevibacillus)
Derived from the reference map by orthology, which does not show that the pathway is active here.
Class: Pathway map

## Valine/isoleucine biosynthesis, pyruvate => valine / 2-oxobutanoate => isoleucine (module M00019, complete in this genome)
Step 1: Pyruvate <=> (S)-2-Acetolactate. (S)-2-Acetolactate + CO2 <=> 2 Pyruvate (R00226, EC 2.2.1.6). Catalysed by acetolactate synthase I/II/III large subunit: BP422_03275; acetolactate synthase I/III small subunit: BP422_03280.
Step 2: (S)-2-Acetolactate <=> 3-Hydroxy-3-methyl-2-oxobutanoic acid (R05071, EC 1.1.1.86). Catalysed by ketol-acid reductoisomerase: BP422_03285.
Step 3: 3-Hydroxy-3-methyl-2-oxobutanoic acid <=> (R)-2,3-Dihydroxy-3-methylbutanoate. (R)-2,3-Dihydroxy-3-methylbutanoate + NADP+ <=> 3-Hydroxy-3-methyl-2-oxobutanoic acid + NADPH + H+ (R04440, EC 1.1.1.86). Catalysed by ketol-acid reductoisomerase: BP422_03285.
- Alternative to steps 2-3: (S)-2-Acetolactate => (R)-2,3-Dihydroxy-3-methylbutanoate. (R)-2,3-Dihydroxy-3-methylbutanoate + NADP+ <=> (S)-2-Acetolactate + NADPH + H+ (R04439, EC 1.1.1.86). Catalysed by ketol-acid reductoisomerase: BP422_03285.
Step 4: (R)-2,3-Dihydroxy-3-methylbutanoate <=> 3-Methyl-2-oxobutanoic acid. (R)-2,3-Dihydroxy-3-methylbutanoate <=> 3-Methyl-2-oxobutanoic acid + H2O (R04441, EC 4.2.1.9). Catalysed by dihydroxy-acid dehydratase: BP422_17095.
Step 5: 3-Methyl-2-oxobutanoic acid <=> L-Valine. L-Valine + 2-Oxoglutarate <=> 3-Methyl-2-oxobutanoic acid + L-Glutamate (R01214, EC 2.6.1.42). Catalysed by branched-chain amino acid aminotransferase: BP422_03115.
Step 6: New starting compound: 2-Oxobutanoate <=> (S)-2-Aceto-2-hydroxybutanoate. Pyruvate + 2-Oxobutanoate <=> (S)-2-Aceto-2-hydroxybutanoate + CO2 (R08648, EC 2.2.1.6). Catalysed by acetolactate synthase I/II/III large subunit: BP422_03275; acetolactate synthase I/III small subunit: BP422_03280.
Step 7: (S)-2-Aceto-2-hydroxybutanoate <=> (R)-3-Hydroxy-3-methyl-2-oxopentanoate (R05069, EC 1.1.1.86). Catalysed by ketol-acid reductoisomerase: BP422_03285.
Step 8: (R)-3-Hydroxy-3-methyl-2-oxopentanoate <=> (R)-2,3-Dihydroxy-3-methylpentanoate. (R)-2,3-Dihydroxy-3-methylpentanoate + NADP+ <=> (R)-3-Hydroxy-3-methyl-2-oxopentanoate + NADPH + H+ (R05068, EC 1.1.1.86). Catalysed by ketol-acid reductoisomerase: BP422_03285.
Step 9: (R)-2,3-Dihydroxy-3-methylpentanoate <=> (S)-3-Methyl-2-oxopentanoic acid. (R)-2,3-Dihydroxy-3-methylpentanoate <=> (S)-3-Methyl-2-oxopentanoic acid + H2O (R05070, EC 4.2.1.9). Catalysed by dihydroxy-acid dehydratase: BP422_17095.
Step 10: (S)-3-Methyl-2-oxopentanoic acid <=> L-Isoleucine. L-Isoleucine + 2-Oxoglutarate <=> (S)-3-Methyl-2-oxopentanoic acid + L-Glutamate (R02199, EC 2.6.1.42). Catalysed by branched-chain amino acid aminotransferase: BP422_03115.

## Histidine biosynthesis, PRPP => histidine (module M00026, complete in this genome)
Step 1: 5-Phospho-alpha-D-ribose 1-diphosphate <=> 1-(5-Phospho-D-ribosyl)-ATP. 1-(5-Phospho-D-ribosyl)-ATP + Diphosphate <=> ATP + 5-Phospho-alpha-D-ribose 1-diphosphate (R01071, EC 2.4.2.17). Catalysed by ATP phosphoribosyltransferase: BP422_22385; ATP phosphoribosyltransferase regulatory subunit: BP422_22390.
Step 2: 1-(5-Phospho-D-ribosyl)-ATP <=> Phosphoribosyl-AMP. 1-(5-Phospho-D-ribosyl)-ATP + H2O <=> Phosphoribosyl-AMP + Diphosphate (R04035, EC 3.6.1.31). Catalysed by phosphoribosyl-AMP cyclohydrolase / phosphoribosyl-ATP pyrophosphohydrolase: BP422_22355.
Step 3: Phosphoribosyl-AMP <=> 5-(5-Phospho-D-ribosylaminoformimino)-1-(5-phosphoribosyl)-imidazole-4-carboxamide. Phosphoribosyl-AMP + H2O <=> 5-(5-Phospho-D-ribosylaminoformimino)-1-(5-phosphoribosyl)-imidazole-4-carboxamide (R04037, EC 3.5.4.19). Catalysed by phosphoribosyl-AMP cyclohydrolase / phosphoribosyl-ATP pyrophosphohydrolase: BP422_22355.
Step 4: 5-(5-Phospho-D-ribosylaminoformimino)-1-(5-phosphoribosyl)-imidazole-4-carboxamide <=> N-(5'-Phospho-D-1'-ribulosylformimino)-5-amino-1-(5''-phospho-D-ribosyl)-4-imidazolecarboxamide (R04640, EC 5.3.1.16). Catalysed by phosphoribosylformimino-5-aminoimidazole carboxamide ribotide isomerase: BP422_22365.
Step 5: N-(5'-Phospho-D-1'-ribulosylformimino)-5-amino-1-(5''-phospho-D-ribosyl)-4-imidazolecarboxamide <=> D-erythro-1-(Imidazol-4-yl)glycerol 3-phosphate. N-(5'-Phospho-D-1'-ribulosylformimino)-5-amino-1-(5''-phospho-D-ribosyl)-4-imidazolecarboxamide + L-Glutamine <=> D-erythro-1-(Imidazol-4-yl)glycerol 3-phosphate + 1-(5'-Phosphoribosyl)-5-amino-4-imidazolecarboxamide + L-Glutamate (R04558, EC 4.3.2.10). Catalysed by imidazole glycerol-phosphate synthase subunit HisF: BP422_22360; imidazole glycerol-phosphate synthase subunit HisH: BP422_22370.
Step 6: D-erythro-1-(Imidazol-4-yl)glycerol 3-phosphate <=> 3-(Imidazol-4-yl)-2-oxopropyl phosphate. D-erythro-1-(Imidazol-4-yl)glycerol 3-phosphate <=> 3-(Imidazol-4-yl)-2-oxopropyl phosphate + H2O (R03457, EC 4.2.1.19). Catalysed by imidazoleglycerol-phosphate dehydratase: BP422_22375.
Step 7: 3-(Imidazol-4-yl)-2-oxopropyl phosphate <=> L-Histidinol phosphate. L-Histidinol phosphate + 2-Oxoglutarate <=> 3-(Imidazol-4-yl)-2-oxopropyl phosphate + L-Glutamate (R03243, EC 2.6.1.9). Catalysed by histidinol-phosphate aminotransferase: BP422_07610.
Step 8: L-Histidinol phosphate <=> L-Histidinol. L-Histidinol phosphate + H2O <=> L-Histidinol + Orthophosphate (R03013, EC 3.1.3.15). Catalysed by histidinol-phosphatase (PHP family): BP422_17565, BP422_25430.
Step 9: L-Histidinol <=> L-Histidinal. L-Histidinol + NAD+ <=> L-Histidinal + NADH + H+ (R03012, EC 1.1.1.23). Catalysed by histidinol dehydrogenase: BP422_22380.
Step 10: L-Histidinal <=> L-Histidine. L-Histidinal + H2O + NAD+ <=> L-Histidine + NADH + H+ (R01163, EC 1.1.1.23). Catalysed by histidinol dehydrogenase: BP422_22380.

## C5 isoprenoid biosynthesis, non-mevalonate pathway (module M00096, complete in this genome)
Step 1: D-Glyceraldehyde 3-phosphate + Pyruvate <=> 1-Deoxy-D-xylulose 5-phosphate. Pyruvate + D-Glyceraldehyde 3-phosphate <=> 1-Deoxy-D-xylulose 5-phosphate + CO2 (R05636, EC 2.2.1.7). Catalysed by 1-deoxy-D-xylulose-5-phosphate synthase: BP422_06910.
Step 2: 1-Deoxy-D-xylulose 5-phosphate <=> 2-C-Methyl-D-erythritol 4-phosphate. 2-C-Methyl-D-erythritol 4-phosphate + NADP+ <=> 1-Deoxy-D-xylulose 5-phosphate + NADPH + H+ (R05688, EC 1.1.1.267). Catalysed by 1-deoxy-D-xylulose-5-phosphate reductoisomerase: BP422_12605.
Step 3: 2-C-Methyl-D-erythritol 4-phosphate <=> 4-(Cytidine 5'-diphospho)-2-C-methyl-D-erythritol. 2-C-Methyl-D-erythritol 4-phosphate + CTP <=> 4-(Cytidine 5'-diphospho)-2-C-methyl-D-erythritol + Diphosphate (R05633, EC 2.7.7.60). Catalysed by 2-C-methyl-D-erythritol 4-phosphate cytidylyltransferase: BP422_26385.
Step 4: 4-(Cytidine 5'-diphospho)-2-C-methyl-D-erythritol <=> 2-Phospho-4-(cytidine 5'-diphospho)-2-C-methyl-D-erythritol. 4-(Cytidine 5'-diphospho)-2-C-methyl-D-erythritol + ATP <=> 2-Phospho-4-(cytidine 5'-diphospho)-2-C-methyl-D-erythritol + ADP (R05634, EC 2.7.1.148). Catalysed by 4-diphosphocytidyl-2-C-methyl-D-erythritol kinase: BP422_25785.
Step 5: 2-Phospho-4-(cytidine 5'-diphospho)-2-C-methyl-D-erythritol <=> 2-C-Methyl-D-erythritol 2,4-cyclodiphosphate. 2-Phospho-4-(cytidine 5'-diphospho)-2-C-methyl-D-erythritol <=> 2-C-Methyl-D-erythritol 2,4-cyclodiphosphate + CMP (R05637, EC 4.6.1.12). Catalysed by 2-C-methyl-D-erythritol 2,4-cyclodiphosphate synthase: BP422_26390.
Step 6: 2-C-Methyl-D-erythritol 2,4-cyclodiphosphate <=> 1-Hydroxy-2-methyl-2-butenyl 4-diphosphate. 2-C-Methyl-D-erythritol 2,4-cyclodiphosphate + 2 Reduced ferredoxin <=> 1-Hydroxy-2-methyl-2-butenyl 4-diphosphate + H2O + 2 Oxidized ferredoxin (R08689, EC 1.17.7.1). Catalysed by (E)-4-hydroxy-3-methylbut-2-enyl-diphosphate synthase: BP422_12595. Alternatively: 1-Hydroxy-2-methyl-2-butenyl 4-diphosphate + H2O + Oxidized flavodoxin <=> 2-C-Methyl-D-erythritol 2,4-cyclodiphosphate + Reduced flavodoxin (R10859, EC 1.17.7.3). Catalysed by (E)-4-hydroxy-3-methylbut-2-enyl-diphosphate synthase: BP422_12595.
Step 7: 1-Hydroxy-2-methyl-2-butenyl 4-diphosphate <=> Isopentenyl diphosphate. 1-Hydroxy-2-methyl-2-butenyl 4-diphosphate + 2 Reduced ferredoxin + 2 H+ <=> Isopentenyl diphosphate + 2 Oxidized ferredoxin + H2O (R05884, EC 1.17.7.4). Catalysed by 4-hydroxy-3-methylbut-2-en-1-yl diphosphate reductase: BP422_20400.
Step 8: Isopentenyl diphosphate <=> Dimethylallyl diphosphate (R01123, EC 5.3.3.2). Catalysed by isopentenyl-diphosphate Delta-isomerase: BP422_07425.

## Lysine biosynthesis, DAP aminotransferase pathway, aspartate => lysine (module M00527, complete in this genome)
Step 1: L-Aspartate <=> 4-Phospho-L-aspartate. ATP + L-Aspartate <=> ADP + 4-Phospho-L-aspartate (R00480, EC 2.7.2.4). Catalysed by aspartate kinase: BP422_03580, BP422_12490, BP422_20020.
Step 2: 4-Phospho-L-aspartate <=> L-Aspartate 4-semialdehyde. L-Aspartate 4-semialdehyde + Orthophosphate + NADP+ <=> 4-Phospho-L-aspartate + NADPH + H+ (R02291, EC 1.2.1.11). Catalysed by aspartate-semialdehyde dehydrogenase: BP422_12495.
Step 3: L-Aspartate 4-semialdehyde <=> (2S,4S)-4-Hydroxy-2,3,4,5-tetrahydrodipicolinate. L-Aspartate 4-semialdehyde + Pyruvate <=> (2S,4S)-4-Hydroxy-2,3,4,5-tetrahydrodipicolinate + H2O (R10147, EC 4.3.3.7). Catalysed by 4-hydroxy-tetrahydrodipicolinate synthase: BP422_12485.
Step 4: (2S,4S)-4-Hydroxy-2,3,4,5-tetrahydrodipicolinate <=> 2,3,4,5-Tetrahydrodipicolinate. 2,3,4,5-Tetrahydrodipicolinate + NAD+ + H2O <=> (2S,4S)-4-Hydroxy-2,3,4,5-tetrahydrodipicolinate + NADH + H+ (R04198, EC 1.17.1.8). Catalysed by 4-hydroxy-tetrahydrodipicolinate reductase: BP422_07695. Alternatively: 2,3,4,5-Tetrahydrodipicolinate + NADP+ + H2O <=> (2S,4S)-4-Hydroxy-2,3,4,5-tetrahydrodipicolinate + NADPH + H+ (R04199, EC 1.17.1.8). Catalysed by 4-hydroxy-tetrahydrodipicolinate reductase: BP422_07695.
Step 5: 2,3,4,5-Tetrahydrodipicolinate <=> LL-2,6-Diaminoheptanedioate. LL-2,6-Diaminoheptanedioate + 2-Oxoglutarate <=> 2,3,4,5-Tetrahydrodipicolinate + L-Glutamate + H2O (R07613, EC 2.6.1.83). Catalysed by LL-diaminopimelate aminotransferase: BP422_20165.
Step 6: LL-2,6-Diaminoheptanedioate <=> meso-2,6-Diaminoheptanedioate (R02735, EC 5.1.1.7). Catalysed by diaminopimelate epimerase: BP422_16380.
Step 7: meso-2,6-Diaminoheptanedioate <=> L-Lysine. meso-2,6-Diaminoheptanedioate <=> L-Lysine + CO2 (R00451, EC 4.1.1.20). Catalysed by diaminopimelate decarboxylase: BP422_07220, BP422_16920.

## Shikimate pathway, phosphoenolpyruvate + erythrose-4P => chorismate (module M00022, complete in this genome)
Step 1: Phosphoenolpyruvate + D-Erythrose 4-phosphate <=> 2-Dehydro-3-deoxy-D-arabino-heptonate 7-phosphate. Phosphoenolpyruvate + D-Erythrose 4-phosphate + H2O <=> 2-Dehydro-3-deoxy-D-arabino-heptonate 7-phosphate + Orthophosphate (R01826, EC 2.5.1.54). Catalysed by 3-deoxy-7-phosphoheptulonate synthase / chorismate mutase: BP422_16610.
Step 2: 2-Dehydro-3-deoxy-D-arabino-heptonate 7-phosphate <=> 3-Dehydroquinate. 2-Dehydro-3-deoxy-D-arabino-heptonate 7-phosphate <=> 3-Dehydroquinate + Orthophosphate (R03083, EC 4.2.3.4). Catalysed by 3-dehydroquinate synthase: BP422_07570.
Step 3: 3-Dehydroquinate <=> 3-Dehydroshikimate. 3-Dehydroquinate <=> 3-Dehydroshikimate + H2O (R03084, EC 4.2.1.10). Catalysed by 3-dehydroquinate dehydratase II: BP422_06755, BP422_10010.
Step 4: 3-Dehydroshikimate <=> Shikimate. Shikimate + NADP+ <=> 3-Dehydroshikimate + NADPH + H+ (R02413, EC 1.1.1.25). Catalysed by shikimate dehydrogenase: BP422_05085.
Step 5: Shikimate <=> Shikimate 3-phosphate. ATP + Shikimate <=> ADP + Shikimate 3-phosphate (R02412, EC 2.7.1.71). Catalysed by shikimate kinase: BP422_06660.
Step 6: Shikimate 3-phosphate <=> 5-O-(1-Carboxyvinyl)-3-phosphoshikimate. Phosphoenolpyruvate + Shikimate 3-phosphate <=> Orthophosphate + 5-O-(1-Carboxyvinyl)-3-phosphoshikimate (R03460, EC 2.5.1.19). Catalysed by 3-phosphoshikimate 1-carboxyvinyltransferase: BP422_07620.
Step 7: 5-O-(1-Carboxyvinyl)-3-phosphoshikimate <=> Chorismate. 5-O-(1-Carboxyvinyl)-3-phosphoshikimate <=> Chorismate + Orthophosphate (R01714, EC 4.2.3.5). Catalysed by chorismate synthase: BP422_07565.

## Glyoxylate cycle (module M00012, complete in this genome)
Step 1: Acetyl-CoA + Oxaloacetate <=> Citrate. Citrate + CoA <=> Acetyl-CoA + H2O + Oxaloacetate (R00351, EC 2.3.3.1, 2.3.3.5). Catalysed by citrate synthase: BP422_27685; 2-methylcitrate synthase: BP422_02080.
Step 2: Citrate <=> cis-Aconitate. Citrate <=> cis-Aconitate + H2O (R01325, EC 4.2.1.3). Catalysed by aconitate hydratase A / 2-methylisocitrate dehydratase: BP422_16760.
Step 3: cis-Aconitate <=> Isocitrate. Isocitrate <=> cis-Aconitate + H2O (R01900, EC 4.2.1.3). Catalysed by aconitate hydratase A / 2-methylisocitrate dehydratase: BP422_16760.
Step 4: Isocitrate <=> Glyoxylate. Isocitrate <=> Succinate + Glyoxylate (R00479, EC 4.1.3.1). Catalysed by isocitrate/methylisocitrate lyase: BP422_25395.
Step 5: Acetyl-CoA + Glyoxylate <=> (S)-Malate. (S)-Malate + CoA <=> Acetyl-CoA + H2O + Glyoxylate (R00472, EC 2.3.3.9). Catalysed by malate synthase: BP422_25390.
Step 6: (S)-Malate <=> Oxaloacetate. (S)-Malate + NAD+ <=> Oxaloacetate + NADH + H+ (R00342, EC 1.1.1.37). Catalysed by malate dehydrogenase: BP422_02090, BP422_23670.

## Threonine biosynthesis, aspartate => homoserine => threonine (module M00018, complete in this genome)
Step 1: L-Aspartate <=> 4-Phospho-L-aspartate. Reaction R00480 (BP422_03580, BP422_12490, BP422_20020), as in step 1 of module M00527.
Step 2: 4-Phospho-L-aspartate <=> L-Aspartate 4-semialdehyde. Reaction R02291 (BP422_12495), as in step 2 of module M00527.
Step 3: L-Aspartate 4-semialdehyde <=> L-Homoserine. L-Homoserine + NAD+ <=> L-Aspartate 4-semialdehyde + NADH + H+ (R01773, EC 1.1.1.3). Catalysed by homoserine dehydrogenase: BP422_04450, BP422_09780, BP422_10510, BP422_14130. Alternatively: L-Homoserine + NADP+ <=> L-Aspartate 4-semialdehyde + NADPH + H+ (R01775, EC 1.1.1.3). Catalysed by homoserine dehydrogenase: BP422_04450, BP422_09780, BP422_10510, BP422_14130.
Step 4: L-Homoserine <=> O-Phospho-L-homoserine. ATP + L-Homoserine <=> ADP + O-Phospho-L-homoserine (R01771, EC 2.7.1.39). Catalysed by homoserine kinase: BP422_04460.
Step 5: O-Phospho-L-homoserine <=> L-Threonine. O-Phospho-L-homoserine + H2O <=> L-Threonine + Orthophosphate (R01466, EC 4.2.3.1). Catalysed by threonine synthase: BP422_04455.

## Petrobactin biosynthesis, spermidine => petrobactin (module M01060, complete in this genome)
Step 1: 3-Dehydroshikimate <=> 3,4-Dihydroxybenzoate. 3-Dehydroshikimate <=> 3,4-Dihydroxybenzoate + H2O (R01627, EC 4.2.1.118). Catalysed by 3-dehydroshikimate dehydratase: BP422_05365.
Step 2: 3,4-Dihydroxybenzoate => (3,4-Dihydroxybenzoyl)adenylate. ATP + 3,4-Dihydroxybenzoate <=> Diphosphate + (3,4-Dihydroxybenzoyl)adenylate (R12576, EC 6.2.1.62). Catalysed by 3,4-dihydroxybenzoate---[aryl-carrier protein] ligase: BP422_05350.
Step 3: (3,4-Dihydroxybenzoyl)adenylate => 3,4-Dihydroxybenzoyl-[aryl-carrier protein]. (3,4-Dihydroxybenzoyl)adenylate + Aryl-carrier protein <=> AMP + 3,4-Dihydroxybenzoyl-[aryl-carrier protein] (R12577, EC 6.2.1.62). Catalysed by 3,4-dihydroxybenzoate---[aryl-carrier protein] ligase: BP422_05350.
Step 4: New starting compound: Spermidine + Citrate => N-Citryl-spermidine. Spermidine + Citrate + ATP <=> N-Citryl-spermidine + AMP + Diphosphate (R12596, EC 6.3.2.-). Catalysed by spermidine-citrate ligase: BP422_05340.
Step 5: N-Citryl-spermidine => N8,N'8-Citryl-bis(spermidine). N-Citryl-spermidine + Spermidine + ATP <=> N8,N'8-Citryl-bis(spermidine) + AMP + Diphosphate (R12598, EC 6.3.2.-). Catalysed by 3,4-dihydroxybenzoyl-citryl-spermidine/N-citryl-spermidine--spermidine ligase: BP422_05345.
Step 6: N8,N'8-Citryl-bis(spermidine) => N1-(3,4-Dihydroxybenzoyl)-N8,N'8-citryl-bis(spermidine). N8,N'8-Citryl-bis(spermidine) + 3,4-Dihydroxybenzoyl-[aryl-carrier protein] <=> N1-(3,4-Dihydroxybenzoyl)-N8,N'8-citryl-bis(spermidine) + Aryl-carrier protein (R12600). Catalysed by petrobactin synthase: BP422_05360.
Step 7: From the product of step 4: N-Citryl-spermidine + 3,4-Dihydroxybenzoyl-[aryl-carrier protein] => N1-(3,4-Dihydroxybenzoyl)-N8-citryl spermidine. N-Citryl-spermidine + 3,4-Dihydroxybenzoyl-[aryl-carrier protein] <=> N1-(3,4-Dihydroxybenzoyl)-N8-citryl spermidine + Aryl-carrier protein (R12597). Catalysed by petrobactin synthase: BP422_05360.
Step 8: N1-(3,4-Dihydroxybenzoyl)-N8-citryl spermidine => N1-(3,4-Dihydroxybenzoyl)-N8,N'8-citryl-bis(spermidine). N1-(3,4-Dihydroxybenzoyl)-N8-citryl spermidine + Spermidine + ATP <=> N1-(3,4-Dihydroxybenzoyl)-N8,N'8-citryl-bis(spermidine) + AMP + Diphosphate (R12599, EC 6.3.2.-). Catalysed by 3,4-dihydroxybenzoyl-citryl-spermidine/N-citryl-spermidine--spermidine ligase: BP422_05345.
Step 9: N1-(3,4-Dihydroxybenzoyl)-N8,N'8-citryl-bis(spermidine) => Petrobactin. N1-(3,4-Dihydroxybenzoyl)-N8,N'8-citryl-bis(spermidine) + 3,4-Dihydroxybenzoyl-[aryl-carrier protein] <=> Petrobactin + Aryl-carrier protein (R12601). Catalysed by petrobactin synthase: BP422_05360.

## Pantothenate biosynthesis, valine/L-aspartate => pantothenate (module M00119, complete in this genome)
Step 1: L-Valine <=> 3-Methyl-2-oxobutanoic acid. Reaction R01214 (BP422_03115), as in step 5 of module M00019.
Step 2: 3-Methyl-2-oxobutanoic acid <=> 2-Dehydropantoate. 5,10-Methylenetetrahydrofolate + 3-Methyl-2-oxobutanoic acid + H2O <=> Tetrahydrofolate + 2-Dehydropantoate (R01226, EC 2.1.2.11). Catalysed by 3-methyl-2-oxobutanoate hydroxymethyltransferase: BP422_07725.
Step 3: 2-Dehydropantoate <=> (R)-Pantoate. (R)-Pantoate + NADP+ <=> 2-Dehydropantoate + NADPH + H+ (R02472, EC 1.1.1.169). Catalysed by 2-dehydropantoate 2-reductase: BP422_14580, BP422_20405.
Step 4: New starting compound: L-Aspartate <=> beta-Alanine. L-Aspartate <=> beta-Alanine + CO2 (R00489, EC 4.1.1.11). Catalysed by aspartate 1-decarboxylase: BP422_07735, BP422_10560.
Step 5: (R)-Pantoate + beta-Alanine <=> Pantothenate. ATP + (R)-Pantoate + beta-Alanine <=> AMP + Diphosphate + Pantothenate (R02473, EC 6.3.2.1). Catalysed by pantoate--beta-alanine ligase: BP422_07730.

## Leucine biosynthesis, 2-oxoisovalerate => 2-oxoisocaproate (module M00432, complete in this genome)
Step 1: 3-Methyl-2-oxobutanoic acid + Acetyl-CoA <=> alpha-Isopropylmalate. alpha-Isopropylmalate + CoA <=> Acetyl-CoA + 3-Methyl-2-oxobutanoic acid + H2O (R01213, EC 2.3.3.13). Catalysed by 2-isopropylmalate synthase: BP422_00205, BP422_03290, BP422_17545.
Step 2: alpha-Isopropylmalate <=> (2R,3S)-3-Isopropylmalate. alpha-Isopropylmalate <=> 2-Isopropylmaleate + H2O (R03968, EC 4.2.1.33). Catalysed by 3-isopropylmalate/(R)-2-methylmalate dehydratase large subunit: BP422_07880; 3-isopropylmalate/(R)-2-methylmalate dehydratase small subunit: BP422_07875. Then: (2R,3S)-3-Isopropylmalate <=> 2-Isopropylmaleate + H2O (R04001, EC 4.2.1.33). Catalysed by 3-isopropylmalate/(R)-2-methylmalate dehydratase large subunit: BP422_07880; 3-isopropylmalate/(R)-2-methylmalate dehydratase small subunit: BP422_07875.
Step 3: (2R,3S)-3-Isopropylmalate => 4-Methyl-2-oxopentanoate. (2R,3S)-3-Isopropylmalate + NAD+ <=> (2S)-2-Isopropyl-3-oxosuccinate + NADH + H+ (R04426, EC 1.1.1.85). Catalysed by 3-isopropylmalate dehydrogenase: BP422_03295. Then: 4-Methyl-2-oxopentanoate + CO2 <=> (2S)-2-Isopropyl-3-oxosuccinate (R01652). Non-enzymatic.

## C10-C20 isoprenoid biosynthesis, bacteria (module M00364, complete in this genome)
Step 1: Dimethylallyl diphosphate + Isopentenyl diphosphate <=> Geranyl diphosphate. Dimethylallyl diphosphate + Isopentenyl diphosphate <=> Diphosphate + Geranyl diphosphate (R01658, EC 2.5.1.1). Catalysed by geranylgeranyl diphosphate synthase, type II: BP422_06900.
Step 2: Geranyl diphosphate + Isopentenyl diphosphate <=> trans,trans-Farnesyl diphosphate. Geranyl diphosphate + Isopentenyl diphosphate <=> Diphosphate + trans,trans-Farnesyl diphosphate (R02003, EC 2.5.1.10). Catalysed by geranylgeranyl diphosphate synthase, type II: BP422_06900.
Step 3: trans,trans-Farnesyl diphosphate + Isopentenyl diphosphate <=> Geranylgeranyl diphosphate. trans,trans-Farnesyl diphosphate + Isopentenyl diphosphate <=> Diphosphate + Geranylgeranyl diphosphate (R02061, EC 2.5.1.29). Catalysed by geranylgeranyl diphosphate synthase, type II: BP422_06900.

## Cysteine biosynthesis, serine => cysteine (module M00021, complete in this genome)
Step 1: L-Serine <=> O-Acetyl-L-serine. L-Serine + Acetyl-CoA <=> O-Acetyl-L-serine + CoA (R00586, EC 2.3.1.30). Catalysed by serine O-acetyltransferase: BP422_26400.
Step 2: O-Acetyl-L-serine + Hydrogen sulfide <=> L-Cysteine. O-Acetyl-L-serine + Hydrogen sulfide <=> L-Cysteine + Acetate (R00897, EC 2.5.1.47). Catalysed by cysteine synthase: BP422_03785, BP422_26240.

## Heme biosynthesis, plants and bacteria, glutamate => heme (module M00121, partly present)
Step 1: L-Glutamate <=> L-Glutamyl-tRNA(Glu). Reaction R05578. No gene is listed for this step.
Step 2: L-Glutamyl-tRNA(Glu) <=> (S)-4-Amino-5-oxopentanoate. L-Glutamyl-tRNA(Glu) + NADPH + H+ <=> (S)-4-Amino-5-oxopentanoate + tRNA(Glu) + NADP+ (R04109, EC 1.2.1.70). Catalysed by glutamyl-tRNA reductase: BP422_04180.
Step 3: (S)-4-Amino-5-oxopentanoate <=> 5-Aminolevulinate. 5-Aminolevulinate <=> (S)-4-Amino-5-oxopentanoate (R02272, EC 5.4.3.8). Catalysed by glutamate-1-semialdehyde 2,1-aminomutase: BP422_00485.
Step 4: 5-Aminolevulinate <=> Porphobilinogen. 2 5-Aminolevulinate <=> Porphobilinogen + 2 H2O (R00036, EC 4.2.1.24). Catalysed by porphobilinogen synthase: BP422_04200.
Step 5: Porphobilinogen <=> Hydroxymethylbilane. 4 Porphobilinogen + H2O <=> Hydroxymethylbilane + 4 Ammonia (R00084, EC 2.5.1.61). Catalysed by hydroxymethylbilane synthase: BP422_04190.
Step 6: Hydroxymethylbilane <=> Uroporphyrinogen III. Hydroxymethylbilane <=> Uroporphyrinogen III + H2O (R03165, EC 4.2.1.75). Catalysed by uroporphyrinogen-III synthase: BP422_04195; uroporphyrinogen III methyltransferase / synthase: BP422_17035.
Step 7: Uroporphyrinogen III <=> Coproporphyrinogen III. Uroporphyrinogen III <=> Coproporphyrinogen III + 4 CO2 (R03197, EC 4.1.1.37). Catalysed by uroporphyrinogen decarboxylase: BP422_04250.
Step 8: Coproporphyrinogen III <=> Protoporphyrinogen IX. Coproporphyrinogen III + 2 S-Adenosyl-L-methionine <=> Protoporphyrinogen IX + 2 CO2 + 2 L-Methionine + 2 5'-Deoxyadenosine (R06895, EC 1.3.98.3). Catalysed by oxygen-independent coproporphyrinogen III oxidase: BP422_04610.
Step 9: Protoporphyrinogen IX <=> Protoporphyrin. Protoporphyrinogen IX + 3 Oxygen <=> Protoporphyrin + 3 Hydrogen peroxide (R03222, EC 1.3.3.4). Catalysed by protoporphyrinogen/coproporphyrinogen III oxidase: BP422_04260.
Step 10: Protoporphyrin <=> Heme. Protoporphyrin + Fe2+ <=> Heme + 2 H+ (R00310, EC 4.98.1.1). Catalysed by protoporphyrin/coproporphyrin ferrochelatase: BP422_04255, BP422_29435.

## Riboflavin biosynthesis, plants and bacteria, GTP => riboflavin/FMN/FAD (module M00125, partly present)
Step 1: GTP <=> 2,5-Diamino-6-(5-phospho-D-ribosylamino)pyrimidin-4(3H)-one. GTP + 4 H2O <=> Formate + 2,5-Diamino-6-(5-phospho-D-ribosylamino)pyrimidin-4(3H)-one + 2 Orthophosphate (R00425, EC 3.5.4.25). Catalysed by 3,4-dihydroxy 2-butanone 4-phosphate synthase / GTP cyclohydrolase II: BP422_19930.
Step 2: 2,5-Diamino-6-(5-phospho-D-ribosylamino)pyrimidin-4(3H)-one <=> 5-Amino-6-(5'-phosphoribosylamino)uracil. 2,5-Diamino-6-(5-phospho-D-ribosylamino)pyrimidin-4(3H)-one + H2O <=> 5-Amino-6-(5'-phosphoribosylamino)uracil + Ammonia (R03459, EC 3.5.4.26). Catalysed by diaminohydroxyphosphoribosylaminopyrimidine deaminase / 5-amino-6-(5-phosphoribosylamino)uracil reductase: BP422_19940.
Step 3: 5-Amino-6-(5'-phosphoribosylamino)uracil <=> 5-Amino-6-(5'-phospho-D-ribitylamino)uracil. 5-Amino-6-(5'-phospho-D-ribitylamino)uracil + NADP+ <=> 5-Amino-6-(5'-phosphoribosylamino)uracil + NADPH + H+ (R03458, EC 1.1.1.193). Catalysed by diaminohydroxyphosphoribosylaminopyrimidine deaminase / 5-amino-6-(5-phosphoribosylamino)uracil reductase: BP422_19940.
Step 4: 5-Amino-6-(5'-phospho-D-ribitylamino)uracil <=> 5-Amino-6-(1-D-ribitylamino)uracil. Reaction R07280. No gene is listed for this step.
Step 5: New starting compound: D-Ribulose 5-phosphate <=> L-3,4-Dihydroxybutan-2-one 4-phosphate. D-Ribulose 5-phosphate <=> L-3,4-Dihydroxybutan-2-one 4-phosphate + Formate (R07281, EC 4.1.99.12). Catalysed by 3,4-dihydroxy 2-butanone 4-phosphate synthase / GTP cyclohydrolase II: BP422_19930.
Step 6: 5-Amino-6-(1-D-ribitylamino)uracil + L-3,4-Dihydroxybutan-2-one 4-phosphate <=> 6,7-Dimethyl-8-(D-ribityl)lumazine. 5-Amino-6-(1-D-ribitylamino)uracil + L-3,4-Dihydroxybutan-2-one 4-phosphate <=> 6,7-Dimethyl-8-(D-ribityl)lumazine + 2 H2O + Orthophosphate (R04457, EC 2.5.1.78). Catalysed by 6,7-dimethyl-8-ribityllumazine synthase: BP422_19925.
Step 7: 6,7-Dimethyl-8-(D-ribityl)lumazine <=> Riboflavin. 2 6,7-Dimethyl-8-(D-ribityl)lumazine <=> Riboflavin + 5-Amino-6-(1-D-ribitylamino)uracil (R00066, EC 2.5.1.9). Catalysed by riboflavin synthase: BP422_19935.
Step 8: Riboflavin <=> FMN. ATP + Riboflavin <=> ADP + FMN (R00549, EC 2.7.1.26). Catalysed by riboflavin kinase / FMN adenylyltransferase: BP422_12535.
Step 9: FMN <=> FAD. ATP + FMN <=> Diphosphate + FAD (R00161, EC 2.7.7.2). Catalysed by riboflavin kinase / FMN adenylyltransferase: BP422_12535.

## Siroheme biosynthesis, glutamyl-tRNA => siroheme (module M00846, partly present)
Step 1: L-Glutamyl-tRNA(Glu) <=> (S)-4-Amino-5-oxopentanoate. Reaction R04109 (BP422_04180), as in step 2 of module M00121.
Step 2: (S)-4-Amino-5-oxopentanoate <=> 5-Aminolevulinate. Reaction R02272 (BP422_00485), as in step 3 of module M00121.
Step 3: 5-Aminolevulinate <=> Porphobilinogen. Reaction R00036 (BP422_04200), as in step 4 of module M00121.
Step 4: Porphobilinogen <=> Hydroxymethylbilane. Reaction R00084 (BP422_04190), as in step 5 of module M00121.
